SRR9220207.asm1 (Gibbons-Lab/2021_microbiome_course_data): Aromatic Compounds Degradation, B Ketoadipate pathway
Organism: an organism or community that the file does not name
5 reactions and 1 gene.
The model file names no subsystems; reactions are grouped by the subsystem or pathway that their identifiers have in BiGG, VMH, KEGG or MetaCyc, so a group may be only a fragment of its pathway.

1. Protocatechuate 3 4 dioxygenase (PCADYOX), EC 1.13.11.3
   3,4-Dihydroxybenzoate + O2 -> Cis,cis-Butadiene-1,2,4-tricarboxylate + 2 H+  (cytosol)

2. 3 carboxy cis cis muconate cycloisomerase (MUCCY_kt), EC 5.5.1.2
   Cis,cis-Butadiene-1,2,4-tricarboxylate + H+ -> 4-Carboxymuconolactone  (cytosol)

3. 4-CARBOXYMUCONOLACTONE-DECARBOXYLASE-RXN (4CMLCL_kt), EC 4.1.1.44
   4-Carboxymuconolactone + H+ -> 5-Oxo-4,5-dihydrofuran-2-acetate + CO2  (cytosol)
   Genes: k141_27_6

4. 3-oxoadipate enol-lactone hydrolase (OXOAEL), EC 3.1.1.24
   5-Oxo-4,5-dihydrofuran-2-acetate + H2O -> 3-Oxoadipate + H+  (cytosol)

5. 3-oxoadipate CoA-transferase (3OADPCOAT), EC 2.8.3.6
   3-Oxoadipate + Succinyl-CoA -> 3-Oxoadipyl-CoA + Succinate  (cytosol)